AGORA 1.03 Brevibacillus borstelensis AK1, a genome-scale metabolic model of Brevibacillus borstelensis AK1: subsystems with one or two reactions

Benzoate degradation
1. 4-oxalocrotonate tautomerase
   2-Hydroxymuconate <-> 4-Oxalocrotonate  (cytosol)
   Genes: g.31926.CDS.5033

Aminobenzoate degradation
1. 4 hydroxybenzoate carboxy lyase phenol forming
   4-hydroxybenzoate + proton <-> carbon dioxide + Phenol  (cytosol)
   Genes: g.31926.CDS.3324
2. Acylamide aminohydrolase
   Benzamide + Water -> benzoate + Ammonium  (cytosol)
   Genes: g.31926.CDS.1351

Phosphonate and phosphinate metabolism
1. 2 aminoethylphosphonate pyruvate transaminase
   (2-Aminoethyl)phosphonate + pyruvate -> L-alanine + Phosphonoacetaldehyde  (cytosol)
   Genes: g.31926.CDS.3670 or g.31926.CDS.980

Nucleotide sugar metabolism
1. Glucose-1-Phosphate Thymidylyltransferase, EC 2.7.7.24
   dTTP + D-Glucose 1-phosphate + proton -> dTDP-glucose(2-) + Diphosphate  (cytosol)
   Genes: g.31926.CDS.1634 or g.31926.CDS.1070
2. DTDPglucose 4, 6-Dehydratase, EC 4.2.1.46
   dTDP-glucose(2-) -> dTDP-4-dehydro-6-deoxy-alpha-D-glucose(2-) + Water  (cytosol)
   Genes: g.31926.CDS.1557 or g.31926.CDS.4119

tRNA Charging
1. glutamyl-tRNA reductase, EC 1.2.1.70
   L-Glutamyl-tRNA(Glu) + proton + Nicotinamide adenine dinucleotide phosphate - reduced -> L-Glutamate 1-semialdehyde + Nicotinamide adenine dinucleotide phosphate + tRNA (Glu)  (cytosol)
   Genes: g.31926.CDS.1743
2. Glutamyl-tRNA synthetase, EC 6.1.1, 6.1.1.17, 6.1.1.24
   ATP + L-glutamate(1-) + tRNA (Glu) -> AMP + L-Glutamyl-tRNA(Glu) + Diphosphate  (cytosol)
   Genes: g.31926.CDS.3919

Biosynthesis of siderophore group nonribosomal peptides
1. isochorismatase, EC 3.3.2.1
   Water + Isochorismate -> 2,3-Dihydro-2,3-dihydroxybenzoate + pyruvate  (cytosol)
   Genes: g.31926.CDS.5195 or g.31926.CDS.4498 or g.31926.CDS.4438
2. Isochorismate pyruvate-lyase (salicylate-forming)
   Isochorismate -> pyruvate + Salicylic acid, o-Hydroxybenzoic acid  (cytosol)
   Genes: g.31926.CDS.1773

Squalene and cholesterol synthesis
1. Isopentenyl-Diphosphate D-Isomerase, EC 5.3.3.2
   Isopentenyl diphosphate <-> Dimethylallyl diphosphate  (cytosol)
   Genes: g.31926.CDS.1029

Lipopolysaccharide biosynthesis
1. 3-deoxy-manno-octulosonate cytidylyltransferase, EC 2.7.7.38
   CTP + 3-Deoxy-D-manno-2-octulosonate -> CMP-3-deoxy-D-manno-octulosonate + Diphosphate  (cytosol)
   Genes: g.31926.CDS.756
2. dTDP-4-dehydrorhamnose reductase, reversible
   dTDP-4-dehydro-6-deoxy-L-mannose(2-) + proton + Nicotinamide adenine dinucleotide phosphate - reduced <-> dTDP-L-rhamnose + Nicotinamide adenine dinucleotide phosphate  (cytosol)
   Genes: (g.31926.CDS.2546 or g.31926.CDS.1428) or (g.31926.CDS.1428 or g.31926.CDS.2546)

Taurine and hypotaurine metabolism
1. 3-Sulfoalanine Carboxy-Lyase, EC 4.1.1.15, 4.1.1.29
   L-cysteate(1-) + proton -> carbon dioxide + Taurine  (cytosol)
   Genes: g.31926.CDS.4732 or g.31926.CDS.326

Naphthalene degradation
1. Spore photoproduct lyase (EC 4.1.99.-)
   2-Methylnaphthalene + Fumarate -> Naphthyl-2-methyl-succinic acid  (cytosol)
   Genes: g.31926.CDS.1773
2. Acetyl-CoA:acetoacetyl-CoA transferase, alpha subunit (EC 2.8.3.8)
   Naphthyl-2-methyl-succinic acid + Succinyl-CoA <-> Naphthyl-2-methyl-succinyl-CoA + Succinate  (cytosol)
   Genes: g.31926.CDS.1401 and g.31926.CDS.1766

Aminophosphonate metabolism
1. phosphonoacetaldehyde hydrolase
   Water + Phosphonoacetaldehyde -> acetaldehyde + hydrogenphosphate  (cytosol)
   Genes: g.31926.CDS.1587 or g.31926.CDS.3514

Methane metabolism
1. (2R)-O-phospho-3-sulfolactate sulfo-lyase
   (2R)-O-phospho-3-sulfolactic acid <-> proton + Phosphoenolpyruvate + Sulfite  (cytosol)
   Genes: g.31926.CDS.1615

Vitamin A metabolism
1. Retinol Dehydrogenase (All-Trans), EC 1.1.1.1, 1.1.1.105
   Nicotinamide adenine dinucleotide + All-trans-Retinol <-> proton + Nicotinamide adenine dinucleotide - reduced + All-trans-Retinal  (cytosol)
   Genes: g.31926.CDS.3286 or g.31926.CDS.4195 or g.31926.CDS.525 or g.31926.CDS.5231 or g.31926.CDS.1464 or g.31926.CDS.4722

Lipoate metabolism
1. RE1944, EC 2.7.7.63, 6.3.1.20
   ATP + Lipoate <-> lipoyl-AMP(1-) + Diphosphate  (cytosol)
   Genes: g.31926.CDS.929 or g.31926.CDS.138 or g.31926.CDS.4300 or g.31926.CDS.2547

Carbon fixation in photosynthetic organisms
1. Sedoheptulose 1,7-bisphosphate 1-phosphohydrolase
   Water + Sedoheptulose 1,7-bisphosphate -> hydrogenphosphate + Sedoheptulose 7-phosphate  (cytosol)
   Genes: g.31926.CDS.1005

CoA catabolism
1. ATP:Pantothenate 4-Phosphotransferase, EC 2.7.1.33
   N-[(R)-pantothenoyl]-L-cysteinate + ATP <-> N-((R)-4-Phosphopantothenoyl)-L-cysteine + ADP + proton  (cytosol)
   Genes: g.31926.CDS.1986

Bile acid synthesis
1. Alcohol Dehydrogenase Bile Acid Biosynthesis
   Nicotinamide adenine dinucleotide + 5beta-cholestane-3alpha,7alpha,26-triol <-> proton + Nicotinamide adenine dinucleotide - reduced + 3alpha,7alpha-dihydroxy-5beta-cholestan-26-al  (cytosol)
   Genes: g.31926.CDS.4722 or g.31926.CDS.1464 or g.31926.CDS.3286 or g.31926.CDS.525 or g.31926.CDS.4195 or g.31926.CDS.5231